AGORA2 Blautia nov ERR2230116, a genome-scale metabolic model of Blautia nov ERR2230116: subsystems with one or two reactions

- 4-Hydroxybutanoate + Nicotinamide adenine dinucleotide ⇌ proton + Nicotinamide adenine dinucleotide - reduced + Succinic semialdehyde in the cytosol. 4-Hydroxybutanoate:NAD+ oxidoreductase (EC 1.1.1.61), encoded by ERR2230116.contigs.RAST.CDS.211.
Subsystem: Butanoate metabolism

- acyl carrier protein + Acetyl-CoA ⇌ Acetyl-ACP + Coenzyme A in the cytosol. Acetyl Coenzyme A Acp Transacylase (EC 2.3.1.38), encoded by ERR2230116.contigs.RAST.CDS.2198 and ERR2230116.contigs.RAST.CDS.2194.
- acyl carrier protein + Malonyl-CoA ⇌ Coenzyme A + Malonyl-[acyl-carrier protein] in the cytosol. Malonyl Coenzyme A-Acp Transacylase (EC 2.3.1.85), encoded by ERR2230116.contigs.RAST.CDS.2196.
Subsystem: Fatty acid oxidation

- L-cysteinylglycine + Water → L-cysteine + Glycine in the cytosol. Alanyl Aminopeptidase (Cys-Gly) (EC 3.4.11.1, 3.4.11.2, 3.4.11.23, 3.4.13.-, 3.4.13.18), encoded by (ERR2230116.contigs.RAST.CDS.2474 or ERR2230116.contigs.RAST.CDS.3061) or ERR2230116.contigs.RAST.CDS.1103 or (ERR2230116.contigs.RAST.CDS.5 or ERR2230116.contigs.RAST.CDS.6).
- L-cysteinylglycine + L-glutamate → Reduced glutathione + Water in the cytosol. Gamma-glutamyltransferase (EC 2.3.2.2), no gene assigned.
Subsystem: Glutathione metabolism

- Holocarboxylase (biotin covalent bound to Lys residue of apoC) + ATP + Bicarbonate → ADP + Carboxybiotin-carboxyl-carrier protein + proton + hydrogenphosphate in the cytosol. biotin-carboxyl-carrier-protein:carbon-dioxide ligase (ADP-forming), encoded by ERR2230116.contigs.RAST.CDS.2193 and (ERR2230116.contigs.RAST.CDS.638 or ERR2230116.contigs.RAST.CDS.2121) and ERR2230116.contigs.RAST.CDS.2191 and unknown gene.
- S-Adenosyl-L-methionine + Dethiobiotin + Sulfur → Biotin + 5-Deoxyadenosine + proton + L-methionine in the cytosol. Biotin synthase (EC 2.8.1.6), encoded by ERR2230116.contigs.RAST.CDS.2354.
Subsystem: Biotin metabolism

- 2-Carboxy-2,5-dihydro-5-oxofuran-2-acetate + proton → 5-Oxo-4,5-dihydrofuran-2-acetate + Carbon dioxide in the cytosol. 4-carboxymuconolactone decarboxylase (EC 4.1.1.44), encoded by ERR2230116.contigs.RAST.CDS.922.
Subsystem: Benzoate degradation

- CoM-S-S-CoB + Dihydromethanophenazine ⇌ Coenzyme B + Coenzyme M + Methanophenazine in the cytosol. Coenzyme B:coenzyme M:methanophenazine oxidoreductase (EC 1.8.98.1), encoded by ERR2230116.contigs.RAST.CDS.3287 or ERR2230116.contigs.RAST.CDS.3288 or ERR2230116.contigs.RAST.CDS.3289.
Subsystem: Methane metabolism

- dTTP + D-Glucose 1-phosphate + proton → dTDP-glucose(2-) + Diphosphate in the cytosol. Glucose-1-Phosphate Thymidylyltransferase (EC 2.7.7.24), encoded by ERR2230116.contigs.RAST.CDS.2723.
- dTDP-glucose(2-) → dTDP-4-dehydro-6-deoxy-alpha-D-glucose(2-) + Water in the cytosol. DTDPglucose 4, 6-Dehydratase (EC 4.2.1.46), encoded by ERR2230116.contigs.RAST.CDS.2722.
Subsystem: Nucleotide sugar metabolism

- hydrogenphosphate + Sucrose ⇌ D-Fructose + D-Glucose 1-phosphate in the cytosol. Glucosyltransferase IV, reversible (EC 2.4.1.-), encoded by ERR2230116.contigs.RAST.CDS.440 or ERR2230116.contigs.RAST.CDS.2990.
- dTDP-4-dehydro-6-deoxy-L-mannose(2-) + proton + Nicotinamide adenine dinucleotide phosphate - reduced ⇌ dTDP-L-rhamnose + Nicotinamide adenine dinucleotide phosphate in the cytosol. dTDP-4-dehydrorhamnose reductase, reversible (EC 1.1.1.133), encoded by ERR2230116.contigs.RAST.CDS.2721 or ERR2230116.contigs.RAST.CDS.3100.
Subsystem: Lipopolysaccharide biosynthesis

- L-Glutamyl-tRNA(Glu) + proton + Nicotinamide adenine dinucleotide phosphate - reduced → L-Glutamate 1-semialdehyde + Nicotinamide adenine dinucleotide phosphate + tRNA (Glu) in the cytosol. glutamyl-tRNA reductase (EC 1.2.1.70), encoded by ERR2230116.contigs.RAST.CDS.2433.
- ATP + L-glutamate + tRNA (Glu) → AMP + L-Glutamyl-tRNA(Glu) + Diphosphate in the cytosol. Glutamyl-tRNA synthetase (EC 6.1.1.17), encoded by ERR2230116.contigs.RAST.CDS.702.
Subsystem: tRNA Charging

- GTP + Water → 7,8-dihydroneopterin 3-triphosphate(4-) + Formate + proton in the cytosol. GTP Cyclohydrolase I (EC 3.5.4.16), encoded by ERR2230116.contigs.RAST.CDS.1126.
Subsystem: Tetrahydrobiopterin metabolism

- Isopentenyl diphosphate ⇌ Dimethylallyl diphosphate in the cytosol. Isopentenyl-Diphosphate D-Isomerase (EC 5.3.3.2), encoded by ERR2230116.contigs.RAST.CDS.1562.
Subsystem: Squalene and cholesterol synthesis

- Water + Diphosphate → proton + 2 hydrogenphosphate in the cytosol. Inorganic Diphosphatase (EC 3.6.1.1), encoded by ERR2230116.contigs.RAST.CDS.1034.
Subsystem: Oxidative phosphorylation

- ATP + Water + Selenide → AMP + hydrogenphosphate + Selenophosphate in the cytosol. Selenophosphate Synthase (EC 2.7.9.3), encoded by ERR2230116.contigs.RAST.CDS.2786.
Subsystem: Selenoamino acid metabolism

- Hydrogen peroxide + Reduced thioredoxin → 2 Water + Oxidized thioredoxin in the cytosol. hydrogen peroxide reductase (thioredoxin) (EC 1.11.1.7), encoded by ERR2230116.contigs.RAST.CDS.3576 or ERR2230116.contigs.RAST.CDS.3572 or ERR2230116.contigs.RAST.CDS.1528.
Subsystem: ROS detoxification